Base excision repair - Psychrobacter sp. AntiMn-1
KEGG pathway psya03410
Organism: Psychrobacter sp. AntiMn-1 (Prokaryotes > Bacteria > other Gammaproteobacteria > Psychrobacter)
Projected from a reference pathway through KEGG orthologs, so not all of it need apply to this organism.
Class: Genetic Information Processing > Replication and repair

Base excision repair (BER) is the predominant DNA damage repair pathway for the processing of small base lesions, derived from oxidation and alkylation damages. BER is normally defined as DNA repair initiated by lesion-specific DNA glycosylases and completed by either of the two sub-pathways: short-patch BER where only one nucleotide is replaced and long-patch BER where 2-13 nucleotides are replaced. Each sub-pathway of BER relies on the formation of protein complexes that assemble at the site of the DNA lesion and facilitate repair in a coordinated fashion. This process of complex formation appears to provide an increase in specificity and efficiency to the BER pathway, thereby facilitating the maintenance of genome integrity by preventing the accumulation of highly toxic repair intermediates.

Genes
* AOT82_748: endonuclease III [K10773; EC 3.2.2.-, 4.2.99.18]
* AOT82_2739: uracil-DNA glycosylase [K03648; EC 3.2.2.27]
* AOT82_2067: A/G-specific adenine glycosylase [K03575; EC 3.2.2.31]
* AOT82_1625: DNA-3-methyladenine glycosylase family protein [K03652; EC 3.2.2.21]
* AOT82_1369: formamidopyrimidine-DNA glycosylase [K10563; EC 3.2.2.23, 4.2.99.18]
* AOT82_503: 3-methyladenine DNA glycosylase [K01247; EC 3.2.2.21]
* AOT82_287: exodeoxyribonuclease III [K01142; EC 3.1.11.2]
* AOT82_1325: DNA polymerase I [K02335; EC 2.7.7.7]
* AOT82_882: single-stranded-DNA-specific exonuclease [K07462; EC 3.1.-.-]
* AOT82_1398: NAD-dependent DNA ligase LigA [K01972; EC 6.5.1.2]
